One subsystem of 17428 (SBRG/Pseudomonas_putida_GEMs), a genome-scale metabolic model of an organism or community that the file does not name: 21 reactions and 22 genes.
The model file names no subsystems; reactions are grouped by the subsystem or pathway that their identifiers have in BiGG, VMH, KEGG or MetaCyc, so a group may be only a fragment of its pathway.

- L-Alanine + ATP + TRNA(Ala) -> L-Alanyl-tRNA(Ala) + AMP + Diphosphate in the cytosol. Alanyl tRNA synthetase (EC 6.1.1.7), encoded by PP_4474.
- L-Arginine + ATP + TRNA(Arg) -> AMP + L-Arginyl-tRNA(Arg) + Diphosphate in the cytosol. Arginyl tRNA synthetase (EC 6.1.1.19), encoded by PP_5089.
- L-Aspartate + ATP + TRNA(Asp) -> AMP + L-Aspartyl-tRNA(Asp) + Diphosphate in the cytosol. Aspartyl tRNA synthetase (EC 6.1.1.12), encoded by PP_1213.
- ATP + L-Cysteine + TRNA(Cys) -> AMP + L-Cysteinyl-tRNA(Cys) + Diphosphate in the cytosol. Cysteinyl tRNA synthetase (EC 6.1.1.16), encoded by PP_2905.
- ATP + L-Glutamine + TRNA(Gln) -> AMP + L-Glutaminyl-tRNA(Gln) + Diphosphate in the cytosol. Glutaminyl tRNA synthetase (EC 6.1.1.18), encoded by PP_2904.
- ATP + Glycine + TRNA(Gly) -> AMP + Glycyl-tRNA(Gly) + Diphosphate in the cytosol. Glycyl tRNA synthetase (EC 6.1.1.14), encoded by PP_0060 and PP_0061.
- ATP + L-Histidine + TRNA(His) -> AMP + L-Histidyl-tRNA(His) + Diphosphate in the cytosol. Histidyl tRNA synthetase (EC 6.1.1.21), encoded by PP_0854.
- ATP + L-Isoleucine + TRNA(Ile) -> AMP + L-Isoleucyl-tRNA(Ile) + Diphosphate in the cytosol. Isoleucyl tRNA synthetase (EC 6.1.1.5), encoded by PP_0603.
- ATP + L-Leucine + TRNA(Leu) -> AMP + L-Leucyl-tRNA(Leu) + Diphosphate in the cytosol. Leucyl tRNA synthetase (EC 6.1.1.4), encoded by PP_4794.
- ATP + L-Lysine + TRNA(Lys) -> AMP + L-Lysine-tRNA (Lys) + Diphosphate in the cytosol. Lysyl tRNA synthetase (EC 6.1.1.6), encoded by PP_1496.
- ATP + L-Methionine + TRNA(Met) -> AMP + L-Methionyl-tRNA (Met) + Diphosphate in the cytosol. Methionyl tRNA synthetase (EC 6.1.1.10), encoded by PP_1097.
- 10-Formyltetrahydrofolate + L-Methionyl-tRNA (Met) -> N-Formylmethionyl-tRNA + H+ + 5,6,7,8-Tetrahydrofolate in the cytosol. Methionyl tRNA formyltransferase (EC 2.1.2.9), encoded by PP_0067.
- ATP + L-Phenylalanine + TRNA(Phe) -> AMP + L-Phenylalanyl-tRNA(Phe) + Diphosphate in the cytosol. Phenylalanyl tRNA synthetase (EC 6.1.1.20), encoded by PP_2469 and PP_2470.
- ATP + L-Proline + TRNA(Pro) -> AMP + Diphosphate + L-Prolyl-tRNA(Pro) in the cytosol. Prolyl tRNA synthetase (EC 6.1.1.15), encoded by PP_1205.
- ATP + L-Serine + TRNA(Ser) -> AMP + Diphosphate + L-Seryl-tRNA(Ser) in the cytosol. Seryl tRNA synthetase (EC 6.1.1.11), encoded by PP_4000.
- ATP + L-Serine + TRNA(SeCys) -> AMP + Diphosphate + L-Seryl-tRNA(Sec) in the cytosol. Seryl tRNA synthetase selenocystein (EC 6.1.1.11), encoded by PP_4000.
- Selenophosphate + L-Seryl-tRNA(Sec) -> H+ + Phosphate + L-Selenocysteinyl-tRNA(Sec) in the cytosol. selenocysteine synthase (EC 2.9.1.1), encoded by selA [PP_0493].
- ATP + L-Threonine + TRNA(Thr) -> AMP + Diphosphate + L-Threonyl-tRNA(Thr) in the cytosol. Threonyl tRNA synthetase (EC 6.1.1.3), encoded by PP_2465.
- ATP + TRNA(Trp) + L-Tryptophan -> AMP + Diphosphate + L-Tryptophanyl-tRNA(Trp) in the cytosol. Tryptophanyl tRNA synthetase (EC 6.1.1.2), encoded by PP_1311.
- ATP + TRNA(Tyr) + L-Tyrosine -> AMP + Diphosphate + L-Tyrosyl-tRNA(Tyr) in the cytosol. tyrosyl tRNA synthetase (EC 6.1.1.1), encoded by PP_0436.
- ATP + TRNA(Val) + L-Valine -> AMP + Diphosphate + L-Valyl-tRNA(Val) in the cytosol. Valyl tRNA synthetase (EC 6.1.1.9), encoded by PP_0977.

Genes: PP_4474, PP_5089, PP_1213, PP_2905, PP_0067, PP_2904, PP_0060, PP_0061, PP_0854, PP_0603, PP_4794, PP_1496, PP_1097, PP_2469, PP_2470, PP_1205, selA, PP_4000, PP_2465, PP_1311, PP_0436, PP_0977

Subsystem: tRNA charging